One subsystem of Path2Models BMID000000140210, a genome-scale metabolic model of Streptomyces scabies (strain 87.22): 26 reactions and 31 genes.
The model assigns no subsystems; reactions are grouped by the KEGG pathway of their KEGG reaction, so a group may be only a fragment of its pathway. Arrows are two-way because the pipeline did not curate directions.

1. butanoyl-CoA:acetyl-CoA C-butanoyltransferase, EC 2.3.1.155, 2.3.1.16, 2.3.1.9
   CoA + 3-oxohexanoyl-CoA <=> acetyl-CoA(4-) + butanoyl-CoA  (intracellular)
   Genes: SCAB_13361 or SCAB_28481 or SCAB_54571 or SCAB_65321 or SCAB_68691 or SCAB_84931 or SCAB_20951

2. Hexanoyl-CoA:acetyl-CoA C-acyltransferase, EC 2.3.1.155, 2.3.1.16, 2.3.1.9
   CoA + 3-oxooctanoyl-CoA <=> acetyl-CoA(4-) + hexanoyl-CoA  (intracellular)
   Genes: SCAB_20951

3. Octanoyl-CoA:acetyl-CoA C-acyltransferase, EC 2.3.1.155, 2.3.1.16, 2.3.1.9
   CoA + 3-oxodecanoyl-CoA <=> acetyl-CoA(4-) + octanoyl-CoA(4-)  (intracellular)
   Genes: SCAB_20951

4. Decanoyl-CoA:acetyl-CoA C-acyltransferase, EC 2.3.1.155, 2.3.1.16, 2.3.1.9
   CoA + 3-oxolauroyl-CoA <=> acetyl-CoA(4-) + decanoyl-CoA  (intracellular)
   Genes: SCAB_20951

5. Lauroyl-CoA:acetyl-CoA C-acyltransferase, EC 2.3.1.155, 2.3.1.16, 2.3.1.9
   CoA + 3-oxotetradecanoyl-CoA <=> acetyl-CoA(4-) + lauroyl-CoA(4-)  (intracellular)
   Genes: SCAB_20951

6. myristoyl-CoA:acetylCoA C-myristoyltransferase, EC 2.3.1.155, 2.3.1.16, 2.3.1.9
   CoA + 3-oxopalmitoyl-CoA(4-) <=> acetyl-CoA(4-) + myristoyl-CoA(4-)  (intracellular)
   Genes: SCAB_20951

7. trans-Tetradec-2-enoyl-CoA reductase, EC 1.3.1.38, 1.3.1.8
   H(+) + NADPH + trans-tetradec-2-enoyl-CoA <=> myristoyl-CoA(4-) + NADP(+)  (intracellular)
   Genes: SCAB_58051 or SCAB_72831

8. hexadecanoyl-CoA:NADP+ trans-2-oxidoreductase, EC 1.3.1.38, 1.3.1.8
   H(+) + (E)-hexadec-2-enoyl-CoA + NADPH <=> NADP(+) + palmitoyl-CoA  (intracellular)
   Genes: SCAB_58051 or SCAB_72831

9. trans-Dodec-2-enoyl-CoA reductase, EC 1.3.1.38, 1.3.1.8
   H(+) + NADPH + trans-dodec-2-enoyl-CoA(4-) <=> lauroyl-CoA(4-) + NADP(+)  (intracellular)
   Genes: SCAB_58051 or SCAB_72831

10. trans-Dec-2-enoyl-CoA reductase, EC 1.3.1.38, 1.3.1.8
   H(+) + trans-dec-2-enoyl-CoA + NADPH <=> decanoyl-CoA + NADP(+)  (intracellular)
   Genes: SCAB_58051 or SCAB_72831

11. trans-Oct-2-enoyl-CoA reductase, EC 1.3.1.38, 1.3.1.8
   H(+) + NADPH + trans-oct-2-enoyl-CoA <=> octanoyl-CoA(4-) + NADP(+)  (intracellular)
   Genes: SCAB_58051 or SCAB_72831

12. trans-Hex-2-enoyl-CoA reductase, EC 1.3.1.38, 1.3.1.8
   H(+) + NADPH + trans-hex-2-enoyl-CoA <=> NADP(+) + hexanoyl-CoA  (intracellular)
   Genes: SCAB_58051 or SCAB_72831

13. acyl-CoA:NADP+ 2-oxidoreductase, EC 1.3.1.37, 1.3.1.38, 1.3.1.8, 1.3.1.93
   H(+) + trans-2,3-didehydroacyl-CoA + NADPH <=> acyl-CoA + NADP(+)  (intracellular)
   Genes: MetaCyc_GJ76_1670_MONOMER

14. Palmitoyl-CoA hydrolase, EC 3.1.2.2, 3.1.2.22
   H2O + palmitoyl-CoA <=> H(+) + palmitate + CoA  (intracellular)
   Genes: SCAB_58061 or SCAB_80001 or SCAB_87861 or SCAB_16941 or SCAB_22801 or SCAB_61471 or SCAB_67501

15. (S)-hydroxyhexanoyl-CoA:NAD+ oxidoreductase, EC 1.1.1.211, 1.1.1.35
   H(+) + NADH(2-) + 3-oxohexanoyl-CoA <=> (S)-3-hydroxyhexanoyl-CoA + NAD(+)  (intracellular)
   Genes: SCAB_13351

16. (S)-Hydroxyhexanoyl-CoA hydro-lyase, EC 4.2.1.-, 4.2.1.17, 4.2.1.74
   H2O + trans-hex-2-enoyl-CoA <=> (S)-3-hydroxyhexanoyl-CoA  (intracellular)
   Genes: SCAB_13351 or SCAB_51311 or SCAB_68731 or SCAB_7611 or SCAB_84901

17. (S)-hydroxyoctanoyl-CoA:NAD+ oxidoreductase, EC 1.1.1.211, 1.1.1.35
   H(+) + NADH(2-) + 3-oxooctanoyl-CoA <=> (S)-3-hydroxyoctanoyl-CoA + NAD(+)  (intracellular)
   Genes: SCAB_13351

18. (S)-Hydroxyoctanoyl-CoA hydro-lyase, EC 4.2.1.17, 4.2.1.74
   H2O + trans-oct-2-enoyl-CoA <=> (S)-3-hydroxyoctanoyl-CoA  (intracellular)
   Genes: SCAB_13351 or SCAB_51311 or SCAB_68731 or SCAB_7611 or SCAB_84901

19. (S)-hydroxydecanoyl-CoA:NAD+ oxidoreductase, EC 1.1.1.211, 1.1.1.35
   H(+) + NADH(2-) + 3-oxodecanoyl-CoA <=> (S)-3-hydroxydecanoyl-CoA + NAD(+)  (intracellular)
   Genes: SCAB_13351

20. (S)-Hydroxydecanoyl-CoA hydro-lyase, EC 4.2.1.17, 4.2.1.74
   H2O + trans-dec-2-enoyl-CoA <=> (S)-3-hydroxydecanoyl-CoA  (intracellular)
   Genes: SCAB_13351 or SCAB_51311 or SCAB_68731 or SCAB_7611 or SCAB_84901 or MetaCyc_GJ76_721_MONOMER or MetaCyc_GJ76_1247_MONOMER or MetaCyc_GJ76_2674_MONOMER or MetaCyc_GJ76_3344_MONOMER or MetaCyc_GJ76_5006_MONOMER or MetaCyc_GJ76_6728_MONOMER or MetaCyc_GJ76_6951_MONOMER or MetaCyc_GJ76_8312_MONOMER or MetaCyc_GJ76_8756_MONOMER

21. (S)-3-hydroxydodecanoyl-CoA:NAD+ oxidoreductase, EC 1.1.1.211, 1.1.1.35
   H(+) + NADH(2-) + 3-oxolauroyl-CoA <=> (S)-3-hydroxylauroyl-CoA + NAD(+)  (intracellular)
   Genes: SCAB_13351

22. (S)-3-Hydroxydodecanoyl-CoA hydro-lyase, EC 4.2.1.17, 4.2.1.74
   H2O + trans-dodec-2-enoyl-CoA(4-) <=> (S)-3-hydroxylauroyl-CoA  (intracellular)
   Genes: SCAB_13351 or SCAB_51311 or SCAB_68731 or SCAB_7611 or SCAB_84901

23. (S)-3-Hydroxytetradecanoyl-CoA:NAD+ oxidoreductase, EC 1.1.1.211, 1.1.1.35
   H(+) + NADH(2-) + 3-oxotetradecanoyl-CoA <=> (S)-3-hydroxytetradecanoyl-CoA + NAD(+)  (intracellular)
   Genes: SCAB_13351

24. (S)-3-Hydroxytetradecanoyl-CoA hydro-lyase, EC 4.2.1.17, 4.2.1.74
   H2O + trans-tetradec-2-enoyl-CoA <=> (S)-3-hydroxytetradecanoyl-CoA  (intracellular)
   Genes: SCAB_13351 or SCAB_51311 or SCAB_68731 or SCAB_7611 or SCAB_84901

25. (S)-3-Hydroxyhexadecanoyl-CoA:NAD+ oxidoreductase, EC 1.1.1.211, 1.1.1.35
   H(+) + NADH(2-) + 3-oxopalmitoyl-CoA(4-) <=> NAD(+) + (S)-3-hydroxypalmitoyl-CoA  (intracellular)
   Genes: SCAB_13351

26. (S)-3-Hydroxyhexadecanoyl-CoA hydro-lyase, EC 4.2.1.17, 4.2.1.74
   H2O + (E)-hexadec-2-enoyl-CoA <=> (S)-3-hydroxypalmitoyl-CoA  (intracellular)
   Genes: SCAB_13351 or SCAB_51311 or SCAB_68731 or SCAB_7611 or SCAB_84901

Subsystem: Fatty acid elongation